# RNA degradation - Stutzerimonas stutzeri DSM 4166
KEGG pathway psr03018
Organism: Stutzerimonas stutzeri DSM 4166 (Prokaryotes > Bacteria > other Gammaproteobacteria > Stutzerimonas)
The steps and any description are KEGG's general ones. This genome's genes are matched to them by orthology.
Class: Genetic Information Processing > Folding, sorting and degradation

The correct processing, quality control and turnover of cellular RNA molecules are critical to many aspects in the expression of genetic information. In eukaryotes, two major pathways of mRNA decay exist and both pathways are initiated by poly(A) shortening of the mRNA. In the 5' to 3' pathway, this is followed by decapping which then permits the 5' to 3' exonucleolytic degradation of transcripts. In the 3' to 5' pathway, the exosome, a large multisubunit complex, plays a key role. The exosome exists in archaeal cells, too. In bacteria, endoribonuclease E, a key enzyme involved in RNA decay and processing, organizes a protein complex called degradosome. RNase E or R interacts with the phosphate-dependent exoribonuclease polynucleotide phosphorylase, DEAD-box helicases, and additional factors in the RNA-degrading complex.

Genes
* PSTAA_0462: dinucleoside polyphosphate hydrolase [K08311; EC 3.6.1.-]
* PSTAA_2752: ribonuclease E [K08300; EC 3.1.26.12]
* rhlB (PSTAA_1136): ATP-dependent RNA helicase RhlB [K03732; EC 5.6.2.7]
* eno (PSTAA_1580): phosphopyruvate hydratase [K01689; EC 4.2.1.11]
* pnp (PSTAA_3469): polynucleotide phosphorylase/polyadenylase [K00962; EC 2.7.7.8]
* PSTAA_4087: DEAD-box ATP dependent DNA helicase [K11927; EC 5.6.2.7]
* PSTAA_0822: ATP-dependent RNA helicase [K11927; EC 5.6.2.7]
* vacB (PSTAA_3754): ribonuclease R [K12573; EC 3.1.13.1]
* PSTAA_2615: DEAD-box ATP dependent DNA helicase [K05592; EC 5.6.2.7]
* recQ (PSTAA_2575): ATP-dependent DNA helicase RecQ [K03654; EC 5.6.2.4]
* PSTAA_0349: ATP-dependent DNA helicase domain-containing protein [K03654; EC 5.6.2.4]
* rho (PSTAA_0598): transcription termination factor Rho [K03628]
* dnaK (PSTAA_3490): molecular chaperone DnaK [K04043]
* groEL (PSTAA_3310): chaperonin GroEL [K04077; EC 5.6.1.7]
* hfq (PSTAA_3761): RNA-binding protein Hfq [K03666]
* ppk (PSTAA_0595): polyphosphate kinase [K00937; EC 2.7.4.1]
* pcnB (PSTAA_3457): poly(A) polymerase [K00970; EC 2.7.7.19]
